One subsystem of YT_bin_37_pep (JianfengLiu1/Biohydrogen_GEMs_iMeta), a genome-scale metabolic model of an organism or community that the file does not name: 10 reactions and 5 genes.
The model file names no subsystems; reactions are grouped by the subsystem or pathway that their identifiers have in BiGG, VMH, KEGG or MetaCyc, so a group may be only a fragment of its pathway.

- 2 Citrate + Iron (Fe3+) => Fe(III)dicitrate in the extracellular space. Dicitrate Fe(III) binding (spontaneous), spontaneous (no gene).
- Nitrous oxide [periplasm] <=> Nitrous oxide [cytosol]. Nitrious oxide transport (diffusion), spontaneous (no gene).
- Ammonium [periplasm] <=> Ammonium [cytosol]. Ammonia reversible transport (periplasm), spontaneous (no gene).
- O2 [periplasm] <=> O2 [cytosol]. O2 transport via diffusion (periplasm), spontaneous (no gene).
- ATP [cytosol] + Cadmium [cytosol] + H2O [cytosol] => ADP [cytosol] + Cadmium [periplasm] + H+ [cytosol] + Phosphate [cytosol]. Cadmium (Cd+2) ABC transporter (periplasm) (EC 3.6.3.3, 3.6.3.46), encoded by YT_bin_37_GM000697.
- Cadmium [periplasm] => Cadmium [cytosol]. Cadmium (+2) transport in via permease (no H+), no gene assigned.
- ATP [cytosol] + Co2+ [cytosol] + H2O [cytosol] => ADP [cytosol] + Co2+ [periplasm] + H+ [cytosol] + Phosphate [cytosol]. Cobalt (Co+2) ABC transporter (periplasm), encoded by YT_bin_37_GM000697.
- ATP [cytosol] + Co2+ [periplasm] + H2O [cytosol] => ADP [cytosol] + Co2+ [cytosol] + H+ [cytosol] + Phosphate [cytosol]. Cobalt II transport via ABC system periplasm I, no gene assigned.
- ATP [cytosol] + H2O [cytosol] + Zinc [cytosol] => ADP [cytosol] + H+ [cytosol] + Phosphate [cytosol] + Zinc [periplasm]. Zinc (Zn+2) ABC transporter, efflux (periplasm) (EC 3.6.3.5), encoded by YT_bin_37_GM000266 or YT_bin_37_GM000697.
- ATP [cytosol] + H2O [cytosol] + Zinc [periplasm] => ADP [cytosol] + H+ [cytosol] + Phosphate [cytosol] + Zinc [cytosol]. Zinc (Zn+2) transport via ABC system (periplasm) (EC 3.6.3.5), encoded by YT_bin_37_GM000370 and YT_bin_37_GM000371 and YT_bin_37_GM000372.

Subsystem: Inorganic Ion Transport and Metabolism